# Glycolysis / Gluconeogenesis - Methanococcus maripaludis DSM 2067
KEGG pathway mmad00010
Organism: Methanococcus maripaludis DSM 2067 (Prokaryotes > Archaea > Methanobacteriota > Methanococcus)
The steps and any description are KEGG's general ones. This genome's genes are matched to them by orthology.
Class: Metabolism > Carbohydrate metabolism

## Glycolysis (Embden-Meyerhof pathway), glucose => pyruvate (module M00001, complete in this genome)
Step 1: alpha-D-Glucose => alpha-D-Glucose 6-phosphate. alpha-D-Glucose + ADP <=> alpha-D-Glucose 6-phosphate + AMP (R09085, EC 2.7.1.147). Catalysed by ADP-dependent phosphofructokinase/glucokinase: MMJJ_15470.
Step 2: alpha-D-Glucose 6-phosphate <=> D-Fructose 6-phosphate (R13199, EC 5.3.1.9). Catalysed by glucose-6-phosphate isomerase: pgi (MMJJ_15480).
Step 3: D-Fructose 6-phosphate => D-Fructose 1,6-bisphosphate. ADP + D-Fructose 6-phosphate <=> AMP + D-Fructose 1,6-bisphosphate (R05805, EC 2.7.1.146). Catalysed by ADP-dependent phosphofructokinase/glucokinase: MMJJ_15470.
Step 4: D-Fructose 1,6-bisphosphate <=> Glycerone phosphate + D-Glyceraldehyde 3-phosphate (R01068, EC 4.1.2.13). Catalysed by fructose 1,6-bisphosphate aldolase/phosphatase: MMJJ_07410; fructose-bisphosphate aldolase / 6-deoxy-5-ketofructose 1-phosphate synthase: fbaB (MMJJ_07650); fructose-bisphosphate aldolase / 2-amino-3,7-dideoxy-D-threo-hept-6-ulosonate synthase: griI (MMJJ_02920).
Step 5: Glycerone phosphate <=> D-Glyceraldehyde 3-phosphate. D-Glyceraldehyde 3-phosphate <=> Glycerone phosphate (R01015, EC 5.3.1.1). Catalysed by triosephosphate isomerase (TIM): tpiA (MMJJ_02910).
Step 6: D-Glyceraldehyde 3-phosphate <=> 3-Phospho-D-glyceroyl phosphate. D-Glyceraldehyde 3-phosphate + Orthophosphate + NAD+ <=> 3-Phospho-D-glyceroyl phosphate + NADH + H+ (R01061, EC 1.2.1.59). Catalysed by glyceraldehyde-3-phosphate dehydrogenase (NAD(P)+) (phosphorylating): MMJJ_07330. Alternatively: D-Glyceraldehyde 3-phosphate + Orthophosphate + NADP+ <=> 3-Phospho-D-glyceroyl phosphate + NADPH + H+ (R01063, EC 1.2.1.59). Catalysed by glyceraldehyde-3-phosphate dehydrogenase (NAD(P)+) (phosphorylating): MMJJ_07330.
Step 7: 3-Phospho-D-glyceroyl phosphate <=> 3-Phospho-D-glycerate. ATP + 3-Phospho-D-glycerate <=> ADP + 3-Phospho-D-glyceroyl phosphate (R01512, EC 2.7.2.3). Catalysed by phosphoglycerate kinase: pgk (MMJJ_13060).
- Alternative to steps 6-7: D-Glyceraldehyde 3-phosphate => 3-Phospho-D-glycerate. D-Glyceraldehyde 3-phosphate + H2O + 2 Oxidized ferredoxin <=> 3-Phospho-D-glycerate + 2 H+ + 2 Reduced ferredoxin (R07159, EC 1.2.7.6). Catalysed by glyceraldehyde-3-phosphate dehydrogenase (ferredoxin): MMJJ_00460.
Step 8: 3-Phospho-D-glycerate <=> 2-Phospho-D-glycerate. 2-Phospho-D-glycerate <=> 3-Phospho-D-glycerate (R01518, EC 5.4.2.12). Catalysed by 2,3-bisphosphoglycerate-independent phosphoglycerate mutase: MMJJ_03860, MMJJ_09740, MMJJ_14000.
Step 9: 2-Phospho-D-glycerate <=> Phosphoenolpyruvate. 2-Phospho-D-glycerate <=> Phosphoenolpyruvate + H2O (R00658, EC 4.2.1.11). Catalysed by enolase 1/2/3: eno_1 (MMJJ_06410).
Step 10: Phosphoenolpyruvate => Pyruvate. ATP + Pyruvate <=> ADP + Phosphoenolpyruvate (R00200, EC 2.7.1.40). Catalysed by pyruvate kinase: pyk (MMJJ_12310).

## Further reactions
- D-Fructose 1,6-bisphosphate => D-Fructose 6-phosphate. D-Fructose 1,6-bisphosphate + H2O <=> D-Fructose 6-phosphate + Orthophosphate (R00762, EC 3.1.3.11). Catalysed by fructose 1,6-bisphosphate aldolase/phosphatase: MMJJ_07410.
- Pyruvate <=> Acetyl-CoA. 2 Reduced ferredoxin + Acetyl-CoA + CO2 + 2 H+ <=> 2 Oxidized ferredoxin + Pyruvate + CoA (R01196, EC 1.2.7.1, 1.2.7.11). Catalysed by pyruvate ferredoxin oxidoreductase alpha subunit: porA (MMJJ_13330); pyruvate ferredoxin oxidoreductase beta subunit: porB (MMJJ_13340); pyruvate ferredoxin oxidoreductase delta subunit: porD_1 (MMJJ_13320), MMJJ_15310; pyruvate ferredoxin oxidoreductase gamma subunit: padE_1 (MMJJ_13310); 2-oxoglutarate/2-oxoacid ferredoxin oxidoreductase subunit alpha: korA_1 (MMJJ_07520), korA_2 (MMJJ_10980); 2-oxoglutarate/2-oxoacid ferredoxin oxidoreductase subunit beta: korB_1 (MMJJ_07530), korB_2 (MMJJ_15260).
- Enzyme N6-(dihydrolipoyl)lysine <=> Enzyme N6-(lipoyl)lysine. Enzyme N6-(dihydrolipoyl)lysine + NAD+ <=> Enzyme N6-(lipoyl)lysine + NADH + H+ (R07618, EC 1.8.1.4). Catalysed by dihydrolipoyl dehydrogenase: merA (MMJJ_15070).
- beta-D-Glucose <=> beta-D-Glucose 6-phosphate. beta-D-Glucose + ADP <=> beta-D-Glucose 6-phosphate + AMP (R09086, EC 2.7.1.147). Catalysed by ADP-dependent phosphofructokinase/glucokinase: MMJJ_15470.
- alpha-D-Glucose 6-phosphate <=> beta-D-Glucose 6-phosphate (R02739, EC 5.3.1.9). Catalysed by glucose-6-phosphate isomerase: pgi.
- alpha-D-Glucose 6-phosphate <=> beta-D-Fructose 6-phosphate (R02740, EC 5.3.1.9). Catalysed by glucose-6-phosphate isomerase: pgi.
- Pyruvate <=> Phosphoenolpyruvate. ATP + Pyruvate + H2O <=> AMP + Phosphoenolpyruvate + Orthophosphate (R00199, EC 2.7.9.2). Catalysed by pyruvate, water dikinase: ppsA (MMJJ_17510).
- Acetyl-CoA => Acetate. ATP + Acetate + CoA <=> ADP + Acetyl-CoA + Orthophosphate (R00229, EC 6.2.1.13). Catalysed by acetate---CoA ligase (ADP-forming): sucD_2 (MMJJ_08060).
- Acetate => Acetyl-CoA. ATP + Acetate + CoA <=> AMP + Diphosphate + Acetyl-CoA (R00235, EC 6.2.1.1). Catalysed by acetyl-CoA synthetase: acs (MMJJ_09370), acsA (MMJJ_15710).
- Ethanol <=> Acetaldehyde. Ethanol + NAD+ <=> Acetaldehyde + NADH + H+ (R00754, EC 1.1.1.1). Catalysed by alcohol dehydrogenase: dhaT (MMJJ_01970).

## Modules complete in this genome
- Glycolysis, core module involving three-carbon compounds (M00002)
- Glycolysis (Embden-Meyerhof pathway), glucose => pyruvate (M00001)
- Pyruvate oxidation, pyruvate => acetyl-CoA (M00307)
